Path2Models BMID000000142073: Pentose and glucuronate interconversions
Organism: Lactococcus lactis subsp. cremoris (strain NZ9000)
8 reactions and 8 genes.
The model assigns no subsystems; reactions are grouped by the KEGG pathway of their KEGG reaction, so a group may be only a fragment of its pathway. Arrows are two-way because the pipeline did not curate directions.

reaction | equation | compartment | EC | gene rule | PMID
D-Ribulose-5-phosphate 3-epimerase | D-xylulose 5-phosphate(2-) <=> D-ribulose 5-phosphate(2-) | intracellular | 5.1.3.1 | LLNZ_04915 or LLNZ_11305 | -
D-xylose aldose-ketose-isomerase | D-xylose <=> D-Xylulose | intracellular | 5.3.1.5 | LLNZ_05170 | -
UTP:alpha-D-glucose-1-phosphate uridylyltransferase | H(+) + diphosphate(3-) + UDP-D-glucose(2-) <=> H(+) + UTP (3-) + alpha-D-glucose 1-phosphate(2-) | intracellular | 2.7.7.9 | LLNZ_05755 | -
D-glucuronate aldose-ketose-isomerase | D-glucopyranuronate <=> D-fructuronate | intracellular | 5.3.1.12 | LLNZ_04430 | -
D-Mannonate:NAD+ 5-oxidoreductase | H(+) + NADH(2-) + D-fructuronate <=> D-mannonate + NAD(+) | intracellular | 1.1.1.57 | LLNZ_04410 | -
D-mannonate hydro-lyase | H2O + 2-dehydro-3-deoxy-D-gluconate <=> D-mannonate | intracellular | 4.2.1.8 | LLNZ_04415 | -
UDP-glucose:NAD+ 6-oxidoreductase | H2O + UDP-D-glucose(2-) + 2 NAD(+) <=> 3 H(+) + 2 NADH(2-) + UDP-alpha-D-glucuronate(3-) | intracellular | 1.1.1.22 | LLNZ_08315 | -
D-Galacturonate aldose-ketose-isomerase | D-Tagaturonate <=> alpha-D-galacturonate | intracellular | 5.3.1.12 | LLNZ_04430 | -

Genes: LLNZ_04915, LLNZ_11305, LLNZ_05170, LLNZ_05755, LLNZ_08315, LLNZ_04430, LLNZ_04410, LLNZ_04415